Rectum.out.p_ctg.gfa.seq.fa.len.linear.fa.bin.313 (ParkinsonLab/ChickenGIT_modeling): starch biosynthesis
Organism: an organism or community that the file does not name
10 reactions and 5 genes.

reaction | equation | compartment | EC | gene rule | PMID
rxn00695_c0: ATP:alpha-D-glucose-1-phosphate adenylyltransferase | ATP + Glucose-1-phosphate <-> PPi + ADPglucose | cytosol | 2.7.7.27 | Rectum_out_p_ctg_gfa_seq_fa_len_linear_f_733827_734954 | -
rxn08615_c0: glycogen synthase (ADPGlc) | ADPglucose + glycogen(n-1) -> ADP + Glycogen | cytosol | 2.4.1.21 | Rectum_out_p_ctg_gfa_seq_fa_len_linear_f_736083_737516 | -
rxn09399_c0: 1,4-alpha-glucan branching enzyme | Amylose <-> Glycogen | cytosol | 2.4.1.18 | Rectum_out_p_ctg_gfa_seq_fa_len_linear_f_718696_720558 | -
rxn00704_c0: alpha-D-Glucose 1-phosphate 1,6-phosphomutase | Glucose-1-phosphate <-> D-glucose-6-phosphate | cytosol | 5.4.2.2, 2.7.5.1 | Rectum_out_p_ctg_gfa_seq_fa_len_linear_f_713370_714920 | -
rxn00778_c0: D-Ribose 1,5-phosphomutase | Ribose 1-phosphate <-> ribose-5-phosphate | cytosol | 5.4.2.7, 2.7.5.6 | Rectum_out_p_ctg_gfa_seq_fa_len_linear_f_1415519_1414341 or Rectum_out_p_ctg_gfa_seq_fa_len_linear_f_713370_714920 | -
rxn02379_c0: alpha-D-Hexose 1-phosphate 1,6-phosphomutase | alpha-D-Hexose 1-phosphate <-> alpha-D-Hexose 6-phosphate | cytosol | 5.4.2.2, 2.7.5.1 | Rectum_out_p_ctg_gfa_seq_fa_len_linear_f_713370_714920 | -
rxn08605_c0: 1,4-alpha-glucan branching enzyme (glycogen -> bglycogen) | branching glycogen -> Glycogen | cytosol | 2.4.1.18 | Rectum_out_p_ctg_gfa_seq_fa_len_linear_f_718696_720558 | -
rxn12204_c0: alpha-D-glucose 1,6-phosphomutase | Glucose-1-phosphate <-> beta-D-Glucose 6-phosphate | cytosol | 5.4.2.2, 2.7.5.1 | Rectum_out_p_ctg_gfa_seq_fa_len_linear_f_713370_714920 | -
rxn15115_c0: D-Ribose 1,5-phosphomutase | Ribose 1-phosphate <-> alpha-D-Ribose 5-phosphate | cytosol | 5.4.2.7, 2.7.5.6 | Rectum_out_p_ctg_gfa_seq_fa_len_linear_f_1415519_1414341 or Rectum_out_p_ctg_gfa_seq_fa_len_linear_f_713370_714920 | -
rxn90051_c0 | H2O + 4 ATP + 4 Glucose-1-phosphate -> 4 ADP + 4 PPi + glycogen(n-1) | cytosol | 2.4.1.21 | Rectum_out_p_ctg_gfa_seq_fa_len_linear_f_736083_737516 | -

Genes: Rectum_out_p_ctg_gfa_seq_fa_len_linear_f_733827_734954, Rectum_out_p_ctg_gfa_seq_fa_len_linear_f_713370_714920, Rectum_out_p_ctg_gfa_seq_fa_len_linear_f_1415519_1414341, Rectum_out_p_ctg_gfa_seq_fa_len_linear_f_718696_720558, Rectum_out_p_ctg_gfa_seq_fa_len_linear_f_736083_737516